Butanoate metabolism in an organism or community that the file does not name
Subsystem of CP000712 (sDiegoMart/coralme), a genome-scale metabolic model of an organism or community that the file does not name. It holds 3 reactions and 2 genes.
The model file names no subsystems; reactions are grouped by the subsystem or pathway that their identifiers have in BiGG, VMH, KEGG or MetaCyc, so a group may be only a fragment of its pathway.

1. R R  butanediol dehydrogenase (BTDD_RR), EC 1.1.1.4, 1.1.1.-, 1.1.1.303
   Nicotinamide adenine dinucleotide + R R 2 3 Butanediol <=> H+ + Nicotinamide adenine dinucleotide - reduced + R Acetoin  (cytosol)
   Genes: G_PA14_10230 [Pput_0591]
   MetaNetX MNXR96327

2. HCO3 equilibration reaction (HCO3E), EC 4.2.1.1
   H2O + CO2 <=> H+ + Bicarbonate  (cytosol)
   Genes: G_PA14_01240 [Pput_0115]
   Rhea 10748, 10749; KEGG R00132, R10092; MetaNetX MNXR100482

3. ACTD_1, EC 1.1.1.-, 1.1.1.303, 1.1.1.4
   H+ + Nicotinamide adenine dinucleotide - reduced + Diacetyl => Nicotinamide adenine dinucleotide + R Acetoin  (cytosol)
   Genes: G_PA14_10230 [Pput_0591]